MYb416 (Mvgnu/glyclact): Inorganic Ion Transport and Metabolism
Organism: an organism or community that the file does not name
98 reactions and 99 genes.
The model file names no subsystems; reactions are grouped by the subsystem or pathway that their identifiers have in BiGG, VMH, KEGG or MetaCyc, so a group may be only a fragment of its pathway.

- Arsenate + 2 Reduced glutathione + 2 H+ → Arsenite + Oxidized glutathione + H2O in the cytosol. Arsenate reductase (EC 1.20.4.1), encoded by DNICLGPH_04296 or (DNICLGPH_02583 and DNICLGPH_05170).
- Calcium [cytosol] + H+ [periplasm] → Calcium [periplasm] + H+ [cytosol]. Calcium (Ca+2) transport out via proton antiport (periplasm), encoded by DNICLGPH_02982.
- Calcium [cytosol] + Sodium [periplasm] ⇌ Calcium [periplasm] + Sodium [cytosol]. Calcium / sodium antiporter (1:1), encoded by DNICLGPH_05515.
- 4 Cu+ + 4 H+ + O2 → 4 Copper + 2 H2O in the periplasm. Cuprous Oxidase (Cu+1) (EC 1.16.3), encoded by DNICLGPH_05011.
- Copper [periplasm] → Copper [cytosol]. Copper transport in via permease (no H+), no gene assigned.
- ATP [cytosol] + Copper [cytosol] + H2O [cytosol] → ADP [cytosol] + Copper [periplasm] + H+ [cytosol] + Phosphate [cytosol]. Copper (Cu+2) ABC transporter (periplasm) (EC 3.6.3.4), encoded by DNICLGPH_00388.
- 2-3-dihydroxybenzoylserine trimer-Fe-III [extracellular space] + H+ [periplasm] → 2-3-dihydroxybenzoylserine trimer-Fe-III [periplasm] + H+ [cytosol]. 23dhbsz3  Fe III import, encoded by (DNICLGPH_05188 and DNICLGPH_05343 and DNICLGPH_05344) or (DNICLGPH_01689 and DNICLGPH_05188 and DNICLGPH_05343 and DNICLGPH_05344).
- ATP [cytosol] + 2-3-dihydroxybenzoylserine trimer-Fe-III [periplasm] + H2O [cytosol] → ADP [cytosol] + 2-3-dihydroxybenzoylserine trimer-Fe-III [cytosol] + H+ [cytosol] + Phosphate [cytosol]. 23dhbsz3 Fe III transport via ABC system periplasm, encoded by DNICLGPH_02757 and DNICLGPH_02758 and DNICLGPH_02759 and DNICLGPH_03815.
- 2 2-3-dihydroxybenzoylserine trimer-Fe-III + NADPH → 2 2-3-dihydroxybenzoylserine trimer + 2 Fe2+ + 3 H+ + NADP+ in the cytosol. Fe(III)-(2,3-dihydroxybenzoylserine)3 reductase via NADPH, encoded by DNICLGPH_03878.
- 2-3-dihydroxybenzoylserine trimer + H2O → 2-3-dihydroxybenzoylserine dimer + 2,3-dihydroxybenzoylserine + H+ in the cytosol. 23DHBS polymer hydrolase, encoded by DNICLGPH_02762.
- 2-3-dihydroxybenzoylserine dimer + H2O → 2 2,3-dihydroxybenzoylserine + H+ in the cytosol. 23DHBS polymer hydrolase, encoded by DNICLGPH_02762.
- Fe2+ [cytosol] + H+ [periplasm] → Fe2+ [periplasm] + H+ [cytosol]. Iron (Fe+2) transport out via proton antiport (periplasm), encoded by DNICLGPH_01226.
- ATP [cytosol] + Fe2+ [periplasm] + H2O [cytosol] → ADP [cytosol] + Fe2+ [cytosol] + H+ [cytosol] + Phosphate [cytosol]. Iron (II) transport via ABC system (periplasm), encoded by DNICLGPH_00334 or DNICLGPH_02964 or (DNICLGPH_03734 and DNICLGPH_03735 and DNICLGPH_03736 and DNICLGPH_03737).
- 4 Fe2+ + 4 H+ + O2 → 4 Iron (Fe3+) + 2 H2O in the cytosol. Ferroxidase (EC 1.16.3.1), encoded by DNICLGPH_02355.
- Fe2+ [periplasm] + H+ [periplasm] → Fe2+ [cytosol] + H+ [cytosol]. Iron (II) transport in via proton symport (periplasm), encoded by DNICLGPH_04218.
- 4 Fe2+ + 4 H+ + O2 → 4 Iron (Fe3+) + 2 H2O in the periplasm. Ferroxidase (EC 1.16.3.1), encoded by DNICLGPH_05011.
- ATP [cytosol] + Iron (Fe3+) [periplasm] + H2O [cytosol] → ADP [cytosol] + Iron (Fe3+) [cytosol] + H+ [cytosol] + Phosphate [cytosol]. Iron (III) transport via ABC system (periplasm to cytoplasm) (EC 3.6.3.30), encoded by DNICLGPH_00402 or DNICLGPH_01620 or (DNICLGPH_00402 and DNICLGPH_00404).
- FADH2 + 2 2-3-dihydroxybenzoylserine trimer-Fe-III → 2 2-3-dihydroxybenzoylserine trimer + FAD + 2 Fe2+ + 4 H+ in the cytosol. Fe3dhbzs3 Fe III reduction and offloading, encoded by DNICLGPH_02762.
- 2 2-3-dihydroxybenzoylserine trimer-Fe-III + Reduced FMN → 2 2-3-dihydroxybenzoylserine trimer + 2 Fe2+ + FMN C17H19N4O9P + 4 H+ in the cytosol. Fe3dhbzs3 Fe III reduction and offloading, encoded by DNICLGPH_02762.
- 2 2-3-dihydroxybenzoylserine trimer-Fe-III + Reduced riboflavin → 2 2-3-dihydroxybenzoylserine trimer + 2 Fe2+ + 4 H+ + Riboflavin C17H20N4O6 in the cytosol. Fe3dhbzs3 Fe III reduction and offloading, encoded by DNICLGPH_02762.
- Reduced FMN + Isethionic acid + O2 → FMN C17H19N4O9P + Glycolaldehyde + H2O + H+ + Sulfite in the cytosol. FMNH2-dependent monooxygenase (EC 1.14.14.5), encoded by DNICLGPH_00616 or DNICLGPH_02465 or DNICLGPH_03538 or DNICLGPH_05109.
- Reduced FMN + Methanesulfonate + O2 → Formaldehyde + FMN C17H19N4O9P + H2O + H+ + Sulfite in the cytosol. FMNH2-dependent monooxygenase (methanesulfonate) (EC 1.14.14.34, 1.14.14.5), encoded by DNICLGPH_00616 or DNICLGPH_02465.
- Ethanesulfonate + Reduced FMN + O2 → Acetaldehyde + FMN C17H19N4O9P + H2O + H+ + Sulfite in the cytosol. FMNH2-dependent monooxygenase (ethanesulfonate), encoded by DNICLGPH_00616 or DNICLGPH_02465.
- Butanesulfonate + Reduced FMN + O2 → Butanal + FMN C17H19N4O9P + H2O + H+ + Sulfite in the cytosol. FMNH2-dependent monooxygenase (butanesulfonate) (EC 1.14.14.5), encoded by DNICLGPH_00616 or DNICLGPH_02465.
- Reduced FMN + O2 + Sulfoacetate → FMN C17H19N4O9P + Glyoxylate + H2O + H+ + Sulfite in the cytosol. FMNH2-dependent monooxygenase (sulfoacetate), encoded by DNICLGPH_00616 or DNICLGPH_02465.
- 2 Fe(III)dicitrate + NADPH → 4 Citrate + 2 Fe2+ + H+ + NADP+ in the cytosol. Ferric-dicitrate reductase via nadph, encoded by DNICLGPH_03878.
- 2 ATP + 2 Citrate + 3 H+ + Ornithine → 2 AMP + 2 Diphosphate + Staphyloferrin A in the cytosol. Staphyloferrin A synthase, no gene assigned.
- ATP [cytosol] + Fe(III)dicitrate [periplasm] + H2O [cytosol] → ADP [cytosol] + 2 Citrate [cytosol] + Iron (Fe3+) [cytosol] + H+ [cytosol] + Phosphate [cytosol]. Iron transport from ferric-dicitrate via ABC system (periplasm), encoded by DNICLGPH_01599 and DNICLGPH_05038 and DNICLGPH_05040.
- ATP [cytosol] + Fe-enterobactin [periplasm] + H2O [cytosol] → ADP [cytosol] + Fe-enterobactin [cytosol] + H+ [cytosol] + Phosphate [cytosol]. Fe-enterobactin transport via ABC system (periplasm) (EC 3.6.3.34), encoded by DNICLGPH_02757 and DNICLGPH_02758 and DNICLGPH_02759 and DNICLGPH_03815.
- Fe-enterobactin + 3 H2O → 3 2,3-dihydroxybenzoylserine + Iron (Fe3+) + 2 H+ in the cytosol. Enterochelin Esterase (Fe containing), encoded by DNICLGPH_02762.
- Fe-enterobactin + H2O + H+ → 2-3-dihydroxybenzoylserine trimer-Fe-III in the cytosol. Enterochelin Esterase (Fe containing), encoded by DNICLGPH_02762.
- FADH2 + 2 Fe-enterobactin → 2 Enterochelin + FAD + 2 Fe2+ + 2 H+ in the cytosol. Fe-enterobactin reduction (Fe(III)-unloading), encoded by DNICLGPH_02762.
- Enterochelin + 3 H2O → 3 2,3-dihydroxybenzoylserine + 2 H+ in the cytosol. Enterochelin Esterase (EC 3.1.1), encoded by DNICLGPH_02762.
- Enterochelin + H2O → 2-3-dihydroxybenzoylserine trimer in the cytosol. Enterobactin hydrolase, encoded by DNICLGPH_02762.
- 2 Fe-enterobactin + Reduced FMN → 2 Enterochelin + 2 Fe2+ + FMN C17H19N4O9P + 2 H+ in the cytosol. Fe-enterobactin reduction (Fe(III)-unloading), encoded by DNICLGPH_02762.
- 2 Fe-enterobactin + Reduced riboflavin → 2 Enterochelin + 2 Fe2+ + 2 H+ + Riboflavin C17H20N4O6 in the cytosol. Fe-enterobactin reduction (Fe(III)-unloading), encoded by DNICLGPH_02762.
- 2 Fe-enterobactin + NADPH → 2 Enterochelin + 2 Fe2+ + H+ + NADP+ in the cytosol. Fe-enterobactin reduction via nadph, encoded by DNICLGPH_03878.
- Enterochelin [periplasm] + H+ [periplasm] → Enterochelin [extracellular space] + H+ [cytosol]. Enterochelin transport (secretion periplasm), encoded by DNICLGPH_05374.
- ATP [cytosol] + Generic ferrioxamine-Fe-III [periplasm] + H2O [cytosol] → ADP [cytosol] + Generic ferrioxamine-Fe-III [cytosol] + H+ [cytosol] + Phosphate [cytosol]. Ferroxamine transport via ABC system (periplasm), encoded by DNICLGPH_05038 and DNICLGPH_05039 and DNICLGPH_05040.
- FADH2 + 2 Generic ferrioxamine-Fe-III → FAD + 2 Fe2+ + 2 Ferroxamine minus Fe(3) + 2 H+ in the cytosol. Ferroxamine reductase, encoded by DNICLGPH_01170.
- Ferroxamine minus Fe(3) [cytosol] + H+ [periplasm] → Ferroxamine minus Fe(3) [periplasm] + H+ [cytosol]. Ferroxamine (minus Fe3) secretion (to periplasm), no gene assigned.
- Ferroxamine minus Fe(3) [periplasm] + H+ [periplasm] → Ferroxamine minus Fe(3) [extracellular space] + H+ [cytosol]. Ferroxamine (minus Fe3) secretion (to extracellular), no gene assigned.
- 2 Generic ferrioxamine-Fe-III + Reduced FMN → 2 Fe2+ + 2 Ferroxamine minus Fe(3) + FMN C17H19N4O9P + 2 H+ in the cytosol. Ferroxamine reductase, encoded by DNICLGPH_01170.
- 2 Generic ferrioxamine-Fe-III + Reduced riboflavin → 2 Fe2+ + 2 Ferroxamine minus Fe(3) + 2 H+ + Riboflavin C17H20N4O6 in the cytosol. Ferroxamine reductase, encoded by DNICLGPH_01170.
- ATP [cytosol] + H2O [cytosol] + Mercury charged 2 [cytosol] → ADP [cytosol] + H+ [cytosol] + Mercury charged 2 [periplasm] + Phosphate [cytosol]. Mercury (Hg+2) ABC transporter (periplasm), encoded by DNICLGPH_00388.
- H+ [periplasm] + Mercury charged 2 [cytosol] → H+ [cytosol] + Mercury charged 2 [periplasm]. Mercury (Hg+2) transport out via proton antiport (periplasm), encoded by DNICLGPH_01226.
- Magnesium [periplasm] → Magnesium [cytosol]. Magnesium (+2) transport in via diffusion, encoded by DNICLGPH_01145 or DNICLGPH_04311.
- ATP [cytosol] + H2O [cytosol] + Magnesium [periplasm] → ADP [cytosol] + H+ [cytosol] + Magnesium [cytosol] + Phosphate [cytosol]. Magnesium (Mg+2) ABC transporter (ubtake, periplasm) (EC 3.6.3.2), encoded by DNICLGPH_01573 or DNICLGPH_01574.
- ATP [cytosol] + H2O [cytosol] + Molybdate [periplasm] → ADP [cytosol] + H+ [cytosol] + Molybdate [cytosol] + Phosphate [cytosol]. Molybdate transport via ABC system (periplasm) (EC 3.6.3.29), encoded by DNICLGPH_00082 or (DNICLGPH_02257 and DNICLGPH_02258 and DNICLGPH_02259) or (DNICLGPH_04244 and DNICLGPH_04245 and DNICLGPH_04246) or (DNICLGPH_01224 and DNICLGPH_04244 and DNICLGPH_04245 and DNICLGPH_04246) or (DNICLGPH_04244 and DNICLGPH_04245 and DNICLGPH_04246 and DNICLGPH_04247).
- 2 H+ [periplasm] + Sodium [cytosol] → 2 H+ [cytosol] + Sodium [periplasm]. Sodium proton antiporter (H:NA is 2) (periplasm), encoded by DNICLGPH_04881.
- H+ [periplasm] + Sodium [cytosol] → H+ [cytosol] + Sodium [periplasm]. Sodium transport out via proton antiport (cytoplasm to periplasm), encoded by DNICLGPH_02982 or DNICLGPH_03588.
- Ammonium [periplasm] ⇌ Ammonium [cytosol]. Ammonia reversible transport (periplasm), encoded by DNICLGPH_01989 (can also be spontaneous).
- L-Arginine + NADPH + O2 → H2O + NADP+ + N-(omega)-Hydroxyarginine in the cytosol. Nitric Oxide Synthase (intermediate forming), no gene assigned.
- NADPH + 2 N-(omega)-Hydroxyarginine + O2 ⇌ 2 L-Citrulline + 3 H+ + NADP+ + 2 Nitric oxide in the cytosol. N-omega-Hydroxyarginine NADPH oxygen oxidoreductase, no gene assigned.
- Nitric oxide [periplasm] ⇌ Nitric oxide [cytosol]. NO transport (diffusion), spontaneous (no gene).
- O2 [periplasm] ⇌ O2 [cytosol]. O2 transport via diffusion (periplasm), spontaneous (no gene).
- H+ [periplasm] + Phosphate [periplasm] → H+ [cytosol] + Phosphate [cytosol]. Phosphate reversible transport via symport (periplasm), encoded by DNICLGPH_00435.
- Phosphate [cytosol] → Phosphate [periplasm]. Phosphate export via facillated diffusion (periplasm), encoded by DNICLGPH_01054.
- ATP [cytosol] + H2O [cytosol] + Phosphate [periplasm] → ADP [cytosol] + H+ [cytosol] + 2 Phosphate [cytosol]. Phosphate transport via ABC system (uptake, periplasm) (EC 3.6.3.27), encoded by (DNICLGPH_01425 and DNICLGPH_01426 and DNICLGPH_01427 and DNICLGPH_01428) or (DNICLGPH_01930 and DNICLGPH_04303 and DNICLGPH_04304 and DNICLGPH_04305).
- H+ [periplasm] + Salmochelin-S2-Fe-III [extracellular space] → H+ [cytosol] + Salmochelin-S2-Fe-III [periplasm]. Salmochelin s2 Fe III import, encoded by DNICLGPH_01689.
- ATP [cytosol] + H2O [cytosol] + Salmochelin-S2-Fe-III [periplasm] → ADP [cytosol] + H+ [cytosol] + Phosphate [cytosol] + Salmochelin-S2-Fe-III [cytosol]. Salmochelin s2 Fe III transport via ABC system periplasm, encoded by DNICLGPH_02757 and DNICLGPH_02758 and DNICLGPH_02759 and DNICLGPH_03815.
- FADH2 + 2 Salmochelin-S2-Fe-III → FAD + 2 Fe2+ + 4 H+ + 2 Salmochelin-S2 in the cytosol. Salmochelin s2 Fe III reduction and offloading, no gene assigned.
- H2O + Salmochelin-S2 → Salmochelin-S1 + Salmochelin-SX in the cytosol. Salmochelin s2 hydrolase, no gene assigned.
- H2O + Salmochelin-S1 → 2,3-dihydroxybenzoylserine + Salmochelin-SX + H+ in the cytosol. Salmochelin s1 hydrolase, no gene assigned.
- ATP [cytosol] + H2O [cytosol] + Salmochelin-S4-Fe-III [periplasm] → ADP [cytosol] + H+ [cytosol] + Phosphate [cytosol] + Salmochelin-S4-Fe-III [cytosol]. Salmochelin S4 Fe III transport via ABC system periplasm, encoded by DNICLGPH_02757 and DNICLGPH_02758 and DNICLGPH_02759 and DNICLGPH_03815.
- FADH2 + 2 Salmochelin-S4-Fe-III → FAD + 2 Fe2+ + 4 H+ + 2 Salmochelin-S4 in the cytosol. Salmochelin S4 Fe III reduction Fe III unloading, no gene assigned.
- H+ [periplasm] + Salmochelin-S4 [periplasm] → H+ [cytosol] + Salmochelin-S4 [extracellular space]. Salmochelin S4 transport secretion periplasm, no gene assigned.
- Selenite [extracellular space] ⇌ Selenite [cytosol]. Selenite transport via diffusion, cytosol, no gene assigned.
- ATP [cytosol] + H2O [cytosol] + Selenate [periplasm] → ADP [cytosol] + H+ [cytosol] + Phosphate [cytosol] + Selenate [cytosol]. Selenatenate transport via ABC system (periplasm), encoded by DNICLGPH_03456 or DNICLGPH_03457 or (DNICLGPH_02463 and DNICLGPH_02464 and DNICLGPH_05100) or (DNICLGPH_01224 and DNICLGPH_04244 and DNICLGPH_04245 and DNICLGPH_04246) or (DNICLGPH_04244 and DNICLGPH_04245 and DNICLGPH_04246 and DNICLGPH_04247).
- Selenate [extracellular space] ⇌ Selenate [cytosol]. SELt, no gene assigned.
- 2 H+ [periplasm] + Selenate [periplasm] → 2 H+ [cytosol] + Selenate [cytosol]. Selenate transport via proton symport (periplasm), encoded by DNICLGPH_04244 and DNICLGPH_04245 and DNICLGPH_04246 and DNICLGPH_04247.
- ATP [cytosol] + H2O [cytosol] + Selenite [periplasm] → ADP [cytosol] + H+ [cytosol] + Phosphate [cytosol] + Selenite [cytosol]. Selenite ABC transporter (periplasm), encoded by (DNICLGPH_01224 and DNICLGPH_04244 and DNICLGPH_04245 and DNICLGPH_04246) or (DNICLGPH_04244 and DNICLGPH_04245 and DNICLGPH_04246 and DNICLGPH_04247).
- H+ [periplasm] + Selenite [periplasm] → H+ [cytosol] + Selenite [cytosol]. Selenite transport via proton symport (periplasm), encoded by DNICLGPH_04244 and DNICLGPH_04245 and DNICLGPH_04246 and DNICLGPH_04247.
- H+ [periplasm] + Sulfate [periplasm] → H+ [cytosol] + Sulfate [cytosol]. Sulfate transport in via proton symport (periplasm to cytoplasm), encoded by DNICLGPH_04235.
- ATP [cytosol] + H2O [cytosol] + Sulfate [periplasm] → ADP [cytosol] + H+ [cytosol] + Phosphate [cytosol] + Sulfate [cytosol]. Sulfate transport via ABC system (periplasm) (EC 3.6.3.25), encoded by DNICLGPH_00082 or DNICLGPH_02794 or DNICLGPH_03456 or (DNICLGPH_02257 and DNICLGPH_02258 and DNICLGPH_02259) or (DNICLGPH_04244 and DNICLGPH_04245 and DNICLGPH_04246) or (DNICLGPH_01224 and DNICLGPH_04244 and DNICLGPH_04245 and DNICLGPH_04246) or (DNICLGPH_04244 and DNICLGPH_04245 and DNICLGPH_04246 and DNICLGPH_04247).
- ATP [cytosol] + H2O [cytosol] + Thiosulfate [periplasm] → ADP [cytosol] + H+ [cytosol] + Phosphate [cytosol] + Thiosulfate [cytosol]. Thiosulfate transport via ABC system (periplasm) (EC 3.6.3.25), encoded by DNICLGPH_00082 or DNICLGPH_03456 or (DNICLGPH_04244 and DNICLGPH_04245 and DNICLGPH_04246) or (DNICLGPH_01224 and DNICLGPH_04244 and DNICLGPH_04245 and DNICLGPH_04246) or (DNICLGPH_04244 and DNICLGPH_04245 and DNICLGPH_04246 and DNICLGPH_04247).
- ATP [cytosol] + Cadmium [cytosol] + H2O [cytosol] → ADP [cytosol] + Cadmium [periplasm] + H+ [cytosol] + Phosphate [cytosol]. Cadmium (Cd+2) ABC transporter (periplasm) (EC 3.6.3.3, 3.6.3.46), encoded by DNICLGPH_00388.
- Cadmium [periplasm] → Cadmium [cytosol]. Cadmium (+2) transport in via permease (no H+), no gene assigned.
- Cadmium [cytosol] + H+ [periplasm] → Cadmium [periplasm] + H+ [cytosol]. Cadmium (Cd+2) transport out via proton antiport (periplasm), encoded by DNICLGPH_01226 or DNICLGPH_02245.
- 2 Chloride [cytosol] + H+ [periplasm] → 2 Chloride [periplasm] + H+ [cytosol]. Chloride transport out via proton antiport (2:1) (periplasm), encoded by DNICLGPH_04725 or DNICLGPH_05042.
- Chloride [periplasm] → Chloride [cytosol]. Chloride ion transport in via diffusion (periplasm), encoded by DNICLGPH_04725.
- ATP [cytosol] + Co2+ [cytosol] + H2O [cytosol] → ADP [cytosol] + Co2+ [periplasm] + H+ [cytosol] + Phosphate [cytosol]. Cobalt (Co+2) ABC transporter (periplasm), encoded by DNICLGPH_00388 or DNICLGPH_04460.
- Co2+ [periplasm] → Co2+ [cytosol]. Cobalt transport in via permease (no H+), encoded by DNICLGPH_01145.
- Co2+ [cytosol] + H+ [periplasm] → Co2+ [periplasm] + H+ [cytosol]. Cobalt (Co+2) transport out via proton antiport (periplasm), encoded by DNICLGPH_01226 or DNICLGPH_02245.
- ATP [cytosol] + H2O [cytosol] + Potassium [periplasm] → ADP [cytosol] + H+ [cytosol] + Potassium [cytosol] + Phosphate [cytosol]. Potassium ABC transporter (periplasm) (EC 3.6.3.10, 3.6.3.12), encoded by DNICLGPH_00496 or (DNICLGPH_00498 and DNICLGPH_00499) or (DNICLGPH_00497 and DNICLGPH_00498 and DNICLGPH_00499).
- H+ [periplasm] + Potassium [cytosol] → H+ [cytosol] + Potassium [periplasm]. Potassium transport out via proton antiport (periplasm), encoded by DNICLGPH_02028 or DNICLGPH_02982 or DNICLGPH_03588 or DNICLGPH_04458 or DNICLGPH_05228.
- H+ [periplasm] + Potassium [periplasm] → H+ [cytosol] + Potassium [cytosol]. Potassium transport in via proton symport (periplasm), encoded by DNICLGPH_01314 or DNICLGPH_01402 or (DNICLGPH_01175 and DNICLGPH_01314) or (DNICLGPH_01314 and DNICLGPH_03277) or (DNICLGPH_01175 and DNICLGPH_01314 and DNICLGPH_03277).
- H+ [periplasm] + Manganese [cytosol] → H+ [cytosol] + Manganese [periplasm]. Manganese (Mn+2) transport out via proton antiport (periplasm), encoded by DNICLGPH_01226 or DNICLGPH_02245.
- ATP [cytosol] + H2O [cytosol] + Manganese [periplasm] → ADP [cytosol] + H+ [cytosol] + Manganese [cytosol] + Phosphate [cytosol]. Manganese Mn2 transport via ABC system periplasm (EC 3.6.3.35), encoded by DNICLGPH_01997 or (DNICLGPH_03734 and DNICLGPH_03735 and DNICLGPH_03736) or (DNICLGPH_03734 and DNICLGPH_03735 and DNICLGPH_03736 and DNICLGPH_03737).
- ATP [cytosol] + H2O [cytosol] + Nickel [cytosol] → ADP [cytosol] + H+ [cytosol] + Nickel [periplasm] + Phosphate [cytosol]. Nickle (Ni+2) ABC transporter (periplasm) (EC 3.6.3.24), encoded by DNICLGPH_00388.
- Nickel [periplasm] → Nickel [cytosol]. Nickel (+2) transport in via permease (no H+), encoded by DNICLGPH_01145.
- H+ [periplasm] + Nickel [cytosol] → H+ [cytosol] + Nickel [periplasm]. Nickle (Ni+2) transport out via proton antiport (periplasm), encoded by DNICLGPH_01226 or DNICLGPH_02245.
- ATP [cytosol] + H2O [cytosol] + Nickel [periplasm] → ADP [cytosol] + H+ [cytosol] + Nickel [cytosol] + Phosphate [cytosol]. Nickel transport via ABC system (uptake, periplasm) (EC 3.6.3.24), encoded by DNICLGPH_01574 or DNICLGPH_04460 or (DNICLGPH_00674 and DNICLGPH_03805) or (DNICLGPH_00656 and DNICLGPH_02699 and DNICLGPH_02853) or (DNICLGPH_00674 and DNICLGPH_02700 and DNICLGPH_03805) or (DNICLGPH_00674 and DNICLGPH_03805 and DNICLGPH_04460).
- H+ [periplasm] + Nitrite [periplasm] → H+ [cytosol] + Nitrite [cytosol]. Nitrite transport in via proton symport, reversible (periplasm), encoded by DNICLGPH_00914.
- Nitrite [cytosol] + Nitrate [periplasm] → Nitrite [periplasm] + Nitrate [cytosol]. Nitrate transport in via nitrite antiport (periplasm), encoded by DNICLGPH_00914.
- ATP [cytosol] + H2O [cytosol] + Zinc [cytosol] → ADP [cytosol] + H+ [cytosol] + Phosphate [cytosol] + Zinc [periplasm]. Zinc (Zn+2) ABC transporter, efflux (periplasm) (EC 3.6.3.5), encoded by DNICLGPH_00388.
- ATP [cytosol] + H2O [cytosol] + Zinc [periplasm] → ADP [cytosol] + H+ [cytosol] + Phosphate [cytosol] + Zinc [cytosol]. Zinc (Zn+2) transport via ABC system (periplasm) (EC 3.6.3.5), encoded by DNICLGPH_02473 or (DNICLGPH_03591 and DNICLGPH_03593) or (DNICLGPH_03591 and DNICLGPH_03592 and DNICLGPH_03593).
- H+ [periplasm] + Zinc [cytosol] → H+ [cytosol] + Zinc [periplasm]. Zinc (Zn+2) transport out via proton antiport (periplasm), encoded by DNICLGPH_01226 or DNICLGPH_02245.

Genes: DNICLGPH_04296, DNICLGPH_02583, DNICLGPH_05170, DNICLGPH_02982, DNICLGPH_05515, DNICLGPH_00388, DNICLGPH_01226, DNICLGPH_02245, DNICLGPH_04725, DNICLGPH_05042, DNICLGPH_04460, DNICLGPH_01145, DNICLGPH_05011, DNICLGPH_02757, DNICLGPH_02758, DNICLGPH_02759, DNICLGPH_03815, DNICLGPH_05188, DNICLGPH_05343, DNICLGPH_05344, DNICLGPH_01689, DNICLGPH_02762, DNICLGPH_00616, DNICLGPH_02465, DNICLGPH_03538, DNICLGPH_05109, DNICLGPH_00334, DNICLGPH_02964, DNICLGPH_03734, DNICLGPH_03735, DNICLGPH_03736, DNICLGPH_03737, DNICLGPH_04218, DNICLGPH_03878, DNICLGPH_01599, DNICLGPH_05038, DNICLGPH_05040, DNICLGPH_00402, DNICLGPH_01620, DNICLGPH_00404, DNICLGPH_05374, DNICLGPH_01170, DNICLGPH_05039, DNICLGPH_02355, DNICLGPH_00496, DNICLGPH_00498, DNICLGPH_00499, DNICLGPH_00497, DNICLGPH_01314, DNICLGPH_01402, DNICLGPH_01175, DNICLGPH_03277, DNICLGPH_02028, DNICLGPH_03588, DNICLGPH_04458, DNICLGPH_05228, DNICLGPH_04311, DNICLGPH_01573, DNICLGPH_01574, DNICLGPH_01997, DNICLGPH_00082, DNICLGPH_02257, DNICLGPH_02258, DNICLGPH_02259, DNICLGPH_04244, DNICLGPH_04245, DNICLGPH_04246, DNICLGPH_01224, DNICLGPH_04247, DNICLGPH_04881, DNICLGPH_01989, DNICLGPH_00674, DNICLGPH_03805, DNICLGPH_00656, DNICLGPH_02699, DNICLGPH_02853, DNICLGPH_02700, DNICLGPH_00914, DNICLGPH_00435, DNICLGPH_01054, DNICLGPH_01425, DNICLGPH_01426, DNICLGPH_01427, DNICLGPH_01428, DNICLGPH_01930, DNICLGPH_04303, DNICLGPH_04304, DNICLGPH_04305, DNICLGPH_03456, DNICLGPH_03457, DNICLGPH_02463, DNICLGPH_02464, DNICLGPH_05100, DNICLGPH_04235, DNICLGPH_02794, DNICLGPH_02473, DNICLGPH_03591, DNICLGPH_03593, DNICLGPH_03592